bin5.fa_assembly.RAST.mdl (vicru93/Community-scale-metabolic-modelling-in-AD): Citrate cycle (TCA cycle)
Organism: an organism or community that the file does not name
10 reactions and 12 genes.
The model file names no subsystems; reactions are grouped by the subsystem or pathway that their identifiers have in BiGG, VMH, KEGG or MetaCyc, so a group may be only a fragment of its pathway.

reaction | equation | compartment | EC | gene rule | PMID
Succinate:CoA ligase (ADP-forming) | ATP + CoA + Succinate <=> ADP + Phosphate + Succinyl-CoA | cytosol | 6.2.1.5 | bin5.fa_assembly.RAST.CDS.1591 and bin5.fa_assembly.RAST.CDS.1591_mRNA | -
succinyl-CoA:enzyme N6-(dihydrolipoyl)lysine S-succinyltransferase | Succinyl-CoA + Dihydrolipoamide <=> CoA + S-Succinyldihydrolipoamide | cytosol | 2.3.1.61 | bin5.fa_assembly.RAST.CDS.985 | -
3-Carboxy-1-hydroxypropyl-ThPP:lipoamde | Lipoamide + 3-Carboxy-1-hydroxypropyl-ThPP <=> TPP + S-Succinyldihydrolipoamide | cytosol | 1.2.4.2 | bin5.fa_assembly.RAST.CDS.985 | -
2-Oxoglutarate:Thiamin diphosphate 2-oxidoreductase(decarboxylating | 2-Oxoglutarate + TPP + H+ => CO2 + 3-Carboxy-1-hydroxypropyl-ThPP | cytosol | 1.2.4.2 | bin5.fa_assembly.RAST.CDS.985 | -
(S)-malate hydro-lyase (fumarate-forming) | L-Malate <=> H2O + Fumarate | cytosol | 4.2.1.2 | bin5.fa_assembly.RAST.CDS.2375 or bin5.fa_assembly.RAST.CDS.2374 | -
isocitrate hydro-lyase (cis-aconitate-forming) | Isocitrate <=> H2O + cis-Aconitate | cytosol | 4.2.1.3 | bin5.fa_assembly.RAST.CDS.1865_mRNA and bin5.fa_assembly.RAST.CDS.1865 | -
citrate hydro-lyase (cis-aconitate-forming) | Citrate <=> H2O + cis-Aconitate | cytosol | 4.2.1.4, 4.2.1.3 | bin5.fa_assembly.RAST.CDS.1865_mRNA and bin5.fa_assembly.RAST.CDS.1865 | -
acetyl-CoA:oxaloacetate C-acetyltransferase (thioester-hydrolysing) | H2O + Acetyl-CoA + Oxaloacetate => CoA + H+ + Citrate | cytosol | 2.3.3.16, 2.3.3.3, 4.1.3.7, 2.3.3.1 | bin5.fa_assembly.RAST.CDS.1615_mRNA and bin5.fa_assembly.RAST.CDS.1615 | -
Isocitrate:NAD+ oxidoreductase (decarboxylating) | NAD + Isocitrate => NADH + CO2 + 2-Oxoglutarate | cytosol | 1.1.1.286, 1.1.1.41 | - | -
2-oxoglutarate:ferredoxin oxidoreductase (decarboxylating) | CoA + 2-Oxoglutarate + 2 Oxidizedferredoxin => CO2 + H+ + Succinyl-CoA + 2 Reducedferredoxin | cytosol | 1.2.7.3 | bin5.fa_assembly.RAST.CDS.1551 and bin5.fa_assembly.RAST.CDS.2706 and bin5.fa_assembly.RAST.CDS.998 | -

Genes: bin5.fa_assembly.RAST.CDS.985, bin5.fa_assembly.RAST.CDS.1591, bin5.fa_assembly.RAST.CDS.1591_mRNA, bin5.fa_assembly.RAST.CDS.2375, bin5.fa_assembly.RAST.CDS.2374, bin5.fa_assembly.RAST.CDS.1865_mRNA, bin5.fa_assembly.RAST.CDS.1865, bin5.fa_assembly.RAST.CDS.1615_mRNA, bin5.fa_assembly.RAST.CDS.1615, bin5.fa_assembly.RAST.CDS.1551, bin5.fa_assembly.RAST.CDS.2706, bin5.fa_assembly.RAST.CDS.998